One subsystem of Model Exported from COBRA Toolbox (emilpaulitz/PCM), a genome-scale metabolic model of an organism or community that the file does not name: 5 reactions and 5 genes.

1. IMP 1,2-hydrolase (decyclizing), EC 3.5.4.10
   H2O, water + Inosine 5-Monophosphate <-> 5-Formamidoimidazole-4-carboxamide ribotide  (chloroplast)
   Genes: ATShahdara_2G33290

2. 1-(5-phospho-D-ribosyl)-5-amino-4-imidazolecarboxylate carboxy-lyase, EC 4.1.1.21
   H+, proton + 5-amino-1-(5-phosphonato-D-ribosyl)imidazolium-4-carboxylate <-> CO2, carbon dioxide + 5-Aminoimidazole ribonucleotide  (chloroplast)
   Genes: ATShahdara_2G35800

3. PIMCAR carboxy-lyase, EC 4.1.1.21
   CO2, carbon dioxide + 5-Aminoimidazole ribonucleotide -> H+, proton + 5-amino-1-(5-phosphonato-D-ribosyl)imidazolium-4-carboxylate  (chloroplast)
   Genes: ATShahdara_2G35800

4. SAICAR synthetase, EC 6.3.2.6
   Adenosine 5-triphosphate + Aspartate + 5-amino-1-(5-phosphonato-D-ribosyl)imidazolium-4-carboxylate -> Adenosine 5-diphosphate + Orthophosphate + 2 H+, proton + (2S)-2-[5-amino-1-(5-O-phosphonato-beta-D-ribosyl)imidazole-4-carboxamido]succinate  (chloroplast)
   Genes: ATShahdara_3G30410

5. 1-(5'-phosphoribosyl)-5-amino-4-(N-succinocarboxamide)-imidazole AMP-lyase, EC 4.3.2.2
   (2S)-2-[5-amino-1-(5-O-phosphonato-beta-D-ribosyl)imidazole-4-carboxamido]succinate -> Fumarate + 5-amino-1-(5-phospho-D-ribosyl)imidazole-4-carboxamide  (chloroplast)
   Genes: ATShahdara_1G41430 or ATShahdara_4G25640

Subsystem: MetaCyc:inosine-5'-phosphate biosynthesis II